Exchange/demand reaction in Enterococcus faecalis TX0309A
Subsystem of AGORA2 Enterococcus faecalis TX0309A, a genome-scale metabolic model of Enterococcus faecalis TX0309A, version 2.01. It holds 188 reactions and 134 genes.

1. Demand for ATP, Cytosolic
   ATP + H2O => ADP + H+ + phosphate  (cytosol)

2. DNA replication
   => DNA replication  (cytosol)
   Genes: HMPREF9506_RS11540 and (HMPREF9506_RS15675 or WP_002357484.1) and HMPREF9506_RS12650 and (HMPREF9506_RS10075 or HMPREF9506_RS18435 or HMPREF9506_RS05940 or HMPREF9506_RS18430) and (HMPREF9506_RS09155 or WP_002361457.1) and (HMPREF9506_RS09145 or HMPREF9506_RS05590 or WP_002379277.1 or WP_002383799.1) and HMPREF9506_RS12515 and (WP_002359210.1 or HMPREF9506_RS09160) and HMPREF9506_RS16195 and (HMPREF9506_RS16280 or WP_002399628.1 or WP_002361790.1) and HMPREF9506_RS17165 and unknown gene and HMPREF9506_RS10860 and HMPREF9506_RS11545 and HMPREF9506_RS15830 and unknown gene and (HMPREF9506_RS09180 or WP_002356013.1) and HMPREF9506_RS17845 and HMPREF9506_RS17255 and HMPREF9506_RS09175 and HMPREF9506_RS16140 and (WP_002379437.1 or HMPREF9506_RS16200) and HMPREF9506_RS15835

3. Protein biosynthesis
   => Protein biosynthesis  (cytosol)
   Genes: HMPREF9506_RS15455 and HMPREF9506_RS08120 and HMPREF9506_RS08255 and HMPREF9506_RS17510 and HMPREF9506_RS08175 and HMPREF9506_RS16955 and HMPREF9506_RS08160 and HMPREF9506_RS08135 and HMPREF9506_RS14095 and HMPREF9506_RS07955 and HMPREF9506_RS11555 and HMPREF9506_RS09140 and HMPREF9506_RS0103665 and HMPREF9506_RS18940 and HMPREF9506_RS09150 and HMPREF9506_RS11560 and HMPREF9506_RS12560 and HMPREF9506_RS08285 and HMPREF9506_RS08220 and HMPREF9506_RS08170 and HMPREF9506_RS08240 and HMPREF9506_RS09685 and HMPREF9506_RS17635 and HMPREF9506_RS09680 and (HMPREF9506_RS12170 or HMPREF9506_RS06645 or HMPREF9506_RS06855 or HMPREF9506_RS17020) and HMPREF9506_RS08225 and HMPREF9506_RS08140 and HMPREF9506_RS08215 and HMPREF9506_RS12795 and HMPREF9506_RS09350 and HMPREF9506_RS08165 and (HMPREF9506_RS08735 or HMPREF9506_RS03835) and HMPREF9506_RS10655 and (HMPREF9506_RS06965 or HMPREF9506_RS10880 or HMPREF9506_RS06865) and HMPREF9506_RS08130 and (HMPREF9506_RS12525 or WP_002365369.1) and HMPREF9506_RS08250 and HMPREF9506_RS08205 and HMPREF9506_RS08180 and HMPREF9506_RS08200 and HMPREF9506_RS05265 and HMPREF9506_RS05270 and HMPREF9506_RS16950 and unknown gene and HMPREF9506_RS10500 and HMPREF9506_RS12770 and HMPREF9506_RS0103660 and HMPREF9506_RS08185 and HMPREF9506_RS08975 and HMPREF9506_RS08260 and HMPREF9506_RS10490 and HMPREF9506_RS08245 and HMPREF9506_RS09185 and (HMPREF9506_RS07980 or WP_002383881.1) and HMPREF9506_RS08195 and HMPREF9506_RS09130 and HMPREF9506_RS14550 and HMPREF9506_RS17665 and HMPREF9506_RS10230 and HMPREF9506_RS08230 and HMPREF9506_RS08235 and (HMPREF9506_RS06870 or HMPREF9506_RS12175 or HMPREF9506_RS08190) and HMPREF9506_RS17670 and HMPREF9506_RS10305 and HMPREF9506_RS06655 and HMPREF9506_RS04995 and HMPREF9506_RS08985 and HMPREF9506_RS04515 and HMPREF9506_RS14545 and HMPREF9506_RS11565 and (HMPREF9506_RS15245 or HMPREF9506_RS11105) and HMPREF9506_RS08210 and HMPREF9506_RS16960 and HMPREF9506_RS10235 and HMPREF9506_RS11915 and HMPREF9506_RS08290 and (HMPREF9506_RS16510 or HMPREF9506_RS13240)

4. RNA transcription
   => RNA transcription  (cytosol)
   Genes: HMPREF9506_RS16105 and HMPREF9506_RS08125 and HMPREF9506_RS18015 and unknown gene and HMPREF9506_RS14525 and HMPREF9506_RS12645 and (WP_002356011.1 or HMPREF9506_RS09190) and HMPREF9506_RS09355 and HMPREF9506_RS14520 and unknown gene and HMPREF9506_RS18380 and HMPREF9506_RS16275 and HMPREF9506_RS18010

Boundary reactions, cytosol, leaves the system: 2-(Hydroxymethyl)phenol; 4-Hydroxy-benzyl alcohol; 5-deoxyribose; 5-Methylthio-D-ribose; glycolaldehyde; Hydroquinone; Sodium; teichuronic acid (GlcA + GalNac, 45 repeating unit).

Boundary reactions, cytosol, both ways: 4,5-dihydroxy-2,3-pentanedione; Produced biomass; Peptidoglycan polymer (n-1 subunits).

Boundary reactions, extracellular space, both ways: 1,5-Diaminopentane; 2-Oxobutanoate; L-dopa; 4-Aminobenzoate; 4-Amino-5-hydroxymethyl-2-methylpyrimidine; 5-Fluorouracil; 5-Methyltetrahydrofolate; 7-Aminoclonazepam; chenodeoxycholate; Acetate; Acetaldehyde; N-acetyl-D-glucosamine; (R)-Acetoin; Adenine; Adenosine; Adenosylcobalamin; L-alanine; L-alanyl-L-aspartate; L-alanyl-L-glutamine; L-alanyl-L-glutamate; L-alanylglycine; L-alanyl-L-histidine; L-alanyl-L-leucine; L-alanyl-L-threonine; Allantoin; 7-Amino Nitrozepam; L-arabinose; Arbutin; L-arginine; Arsenobetaine; L-asparagine; L-aspartate; Biotin; calcium(2+); Cob(I)alamin; Cob(II)alamin; Cadmium; cellobiose; L-cysteinylglycine; Chloramphenicol; Choline; Cholate; Choline sulfate; Citrate; Chloride; Carbon dioxide; Co2+; L-Carnitine; cytosine; crotonobetaine; Cu2+; L-cysteine; Clonazepam; deoxycholic acid; Gemcitabine; 2,2-Difluorodeoxyuridine; glycochenodeoxycholate; Dopamine; 2-deoxy-D-ribose; Ethanolamine; Ethanol; 5-Fluorocytosine; Fe2+; Fe3+; Ferrichrome; Folate; Formate; D-Fructose; D-Galactose; galactitol; D-Glucosamine; gamma-butyrobetaine; glycocholate; D-glucose; D-gluconate; L-glutamine; L-glutamate; Glycine; Glycyl-L-asparagine; Glycyl-L-aspartate; glycine betaine; Glycerol; Gly-Cys; Glycyl-L-glutamine; Glycyl-L-glutamate; Glycylleucine; Glycyl-L-methionine; Glycylphenylalanine; Glycylproline; Glycyl-L-tyrosine; Guanine; proton; Water; Hydrogen sulfide; Hg2+; L-histidine; Hypoxanthine; L-isoleucine; potassium; Kestose (2 fru, 1 glc inulin-type fructo-oligosaccharide); Kestopentaose (4 fru, 1 glc inulin-type fructo-oligosaccharide); Kestotetraose (3 fru, 1 glc inulin-type fructo-oligosaccharide); L-lactate; Lactulose; Lactose; L-leucine; L-lysine; L-malate; Maltose; Maltohexaose; maltotriose; D-Mannose; D-Methionine; L-methionine; L-methionyl-L-alanine; L-methionine-R-sulfoxide; L-Methionine Sulfoxide; magnesium; Mn2+; D-Mannitol; Menaquinone 7; Menaquinone 8; Sodium; Nicotinate; Nitrosochloramphenicol; Ammonium; NMN; Nitrite; Nitrate; Nitrazepam, Benzalin, Neozepam; O2; Ornithine; Lead; L-phenylalanine; Protoheme; hydrogenphosphate; (R)-Pantothenate; Diphosphate; L-proline; Putrescine; Pyridoxamine; Pyridoxal; Pyridoxine; Pyruvate; Ubiquinone-8; R406; R788 (Fostamatinib); D-ribose; Riboflavin; Salicin.

Boundary reactions, extracellular space, both ways: D-glucitol; L-serine; sulfate; Spermidine; Succinate; Sucrose; Taurine; taurocholate; taurochenodeoxycholate; Taurodeoxycholic acid; 5,6,7,8-Tetrahydrofolate; Thiamin; L-threonine; trimethylamine; Trimethylamine N-oxide; Trehalose; L-tryptophan; Tyramine; L-tyrosine; uracil; L-valine; Xanthine; Zinc.

Genes: HMPREF9506_RS11540, HMPREF9506_RS15675, WP_002357484.1, HMPREF9506_RS12650, HMPREF9506_RS10075, HMPREF9506_RS18435, HMPREF9506_RS05940, HMPREF9506_RS18430, HMPREF9506_RS09155, WP_002361457.1, HMPREF9506_RS09145, HMPREF9506_RS05590, WP_002379277.1, WP_002383799.1, HMPREF9506_RS12515, WP_002359210.1, HMPREF9506_RS09160, HMPREF9506_RS16195, HMPREF9506_RS16280, WP_002399628.1, WP_002361790.1, HMPREF9506_RS17165, HMPREF9506_RS10860, HMPREF9506_RS11545, HMPREF9506_RS15830, HMPREF9506_RS09180, WP_002356013.1, HMPREF9506_RS17845, HMPREF9506_RS17255, HMPREF9506_RS09175, HMPREF9506_RS16140, WP_002379437.1, HMPREF9506_RS16200, HMPREF9506_RS15835, HMPREF9506_RS15455, HMPREF9506_RS08120, HMPREF9506_RS08255, HMPREF9506_RS17510, HMPREF9506_RS08175, HMPREF9506_RS16955, HMPREF9506_RS08160, HMPREF9506_RS08135, HMPREF9506_RS14095, HMPREF9506_RS07955, HMPREF9506_RS11555, HMPREF9506_RS09140, HMPREF9506_RS0103665, HMPREF9506_RS18940, HMPREF9506_RS09150, HMPREF9506_RS11560, HMPREF9506_RS12560, HMPREF9506_RS08285, HMPREF9506_RS08220, HMPREF9506_RS08170, HMPREF9506_RS08240, HMPREF9506_RS09685, HMPREF9506_RS17635, HMPREF9506_RS09680, HMPREF9506_RS12170, HMPREF9506_RS06645, HMPREF9506_RS06855, HMPREF9506_RS17020, HMPREF9506_RS08225, HMPREF9506_RS08140, HMPREF9506_RS08215, HMPREF9506_RS12795, HMPREF9506_RS09350, HMPREF9506_RS08165, HMPREF9506_RS08735, HMPREF9506_RS03835, HMPREF9506_RS10655, HMPREF9506_RS06965, HMPREF9506_RS10880, HMPREF9506_RS06865, HMPREF9506_RS08130, HMPREF9506_RS12525, WP_002365369.1, HMPREF9506_RS08250, HMPREF9506_RS08205, HMPREF9506_RS08180, HMPREF9506_RS08200, HMPREF9506_RS05265, HMPREF9506_RS05270, HMPREF9506_RS16950, HMPREF9506_RS10500, HMPREF9506_RS12770, HMPREF9506_RS0103660, HMPREF9506_RS08185, HMPREF9506_RS08975, HMPREF9506_RS08260, HMPREF9506_RS10490, HMPREF9506_RS08245, HMPREF9506_RS09185, HMPREF9506_RS07980, WP_002383881.1, HMPREF9506_RS08195, HMPREF9506_RS09130, HMPREF9506_RS14550, HMPREF9506_RS17665, HMPREF9506_RS10230, HMPREF9506_RS08230, HMPREF9506_RS08235, HMPREF9506_RS06870, HMPREF9506_RS12175, HMPREF9506_RS08190, HMPREF9506_RS17670, HMPREF9506_RS10305, HMPREF9506_RS06655, HMPREF9506_RS04995, HMPREF9506_RS08985, HMPREF9506_RS04515, HMPREF9506_RS14545, HMPREF9506_RS11565, HMPREF9506_RS15245, HMPREF9506_RS11105, HMPREF9506_RS08210, HMPREF9506_RS16960, HMPREF9506_RS10235, HMPREF9506_RS11915, HMPREF9506_RS08290, HMPREF9506_RS16510, HMPREF9506_RS13240, HMPREF9506_RS16105, HMPREF9506_RS08125, HMPREF9506_RS18015, HMPREF9506_RS14525, HMPREF9506_RS12645, WP_002356011.1, HMPREF9506_RS09190, HMPREF9506_RS09355, HMPREF9506_RS14520, HMPREF9506_RS18380, HMPREF9506_RS16275, HMPREF9506_RS18010